One subsystem of AGORA2 Enterococcus faecium TX1330, a genome-scale metabolic model of Enterococcus faecium TX1330, version 2.01: 6 reactions and 8 genes.

- Citrate -> Acetate + Oxaloacetate in the cytosol. Citrate Lyase (EC 4.1.3.6), encoded by 525279.3.peg.1502 and 525279.3.peg.1503 and 525279.3.peg.1504.
- L-malate + NAD+ <-> H+ + NADH + Oxaloacetate in the cytosol. Malate Dehydrogenase (EC 1.1.1.299, 1.1.1.37), encoded by 525279.3.2096_38.peg.
- ATP + Oxaloacetate -> ADP + CO2 + Phosphoenolpyruvate in the cytosol. phosphoenolpyruvate carboxykinase (EC 4.1.1.49), encoded by 525279.3.1054_20.peg.
- Fumarate + Ubiquinol-8 -> Ubiquinone-8 + Succinate in the cytosol. fumarate reductase (EC 1.3.99.1), no gene assigned.
- L-malate + NAD+ -> CO2 + NADH + Pyruvate in the cytosol. malic enzyme (NAD) (EC 1.1.1.38), encoded by 525279.3.peg.806.
- ATP + Bicarbonate + Pyruvate -> ADP + H+ + Oxaloacetate + phosphate in the cytosol. pyruvate carboxylase (EC 6.4.1.1), encoded by 525279.3.peg.1616 or 525279.3.peg.22.

Subsystem: Citric acid cycle